Pathway: 2-Oxocarboxylic acid metabolism - Epidermidibacterium keratini
KEGG pathway eke01210
Organism: Epidermidibacterium keratini (Prokaryotes > Bacteria > Actinomycetota > Epidermidibacterium)
Genes are placed on KEGG's reference pathway by orthology. The organism may not use every step.
Class: Pathway map

## Valine/isoleucine biosynthesis, pyruvate => valine / 2-oxobutanoate => isoleucine (module M00019, complete in this genome)
1) Pyruvate => (S)-2-Acetolactate. (S)-2-Acetolactate + CO2 <=> 2 Pyruvate (R00226, EC 2.2.1.6). Catalysed by acetolactate synthase I/II/III large subunit: EK0264_09105, EK0264_16840; acetolactate synthase I/III small subunit: ilvN (EK0264_16845).
2) (S)-2-Acetolactate <=> 3-Hydroxy-3-methyl-2-oxobutanoic acid (R05071, EC 1.1.1.86). Catalysed by ketol-acid reductoisomerase: ilvC (EK0264_16850).
3) 3-Hydroxy-3-methyl-2-oxobutanoic acid => (R)-2,3-Dihydroxy-3-methylbutanoate. (R)-2,3-Dihydroxy-3-methylbutanoate + NADP+ <=> 3-Hydroxy-3-methyl-2-oxobutanoic acid + NADPH + H+ (R04440, EC 1.1.1.86). Catalysed by ketol-acid reductoisomerase: ilvC.
- Alternative to steps 2-3: (S)-2-Acetolactate => (R)-2,3-Dihydroxy-3-methylbutanoate. (R)-2,3-Dihydroxy-3-methylbutanoate + NADP+ <=> (S)-2-Acetolactate + NADPH + H+ (R04439, EC 1.1.1.86). Catalysed by ketol-acid reductoisomerase: ilvC.
4) (R)-2,3-Dihydroxy-3-methylbutanoate => 3-Methyl-2-oxobutanoic acid. (R)-2,3-Dihydroxy-3-methylbutanoate <=> 3-Methyl-2-oxobutanoic acid + H2O (R04441, EC 4.2.1.9). Catalysed by dihydroxy-acid dehydratase: ilvD (EK0264_16830).
5) 3-Methyl-2-oxobutanoic acid <=> L-Valine. L-Valine + 2-Oxoglutarate <=> 3-Methyl-2-oxobutanoic acid + L-Glutamate (R01214, EC 2.6.1.42). Catalysed by branched-chain amino acid aminotransferase: EK0264_12950, EK0264_17470.
6) New starting compound: 2-Oxobutanoate => (S)-2-Aceto-2-hydroxybutanoate. Pyruvate + 2-Oxobutanoate <=> (S)-2-Aceto-2-hydroxybutanoate + CO2 (R08648, EC 2.2.1.6). Catalysed by acetolactate synthase I/II/III large subunit: EK0264_09105, EK0264_16840; acetolactate synthase I/III small subunit: ilvN.
7) (S)-2-Aceto-2-hydroxybutanoate <=> (R)-3-Hydroxy-3-methyl-2-oxopentanoate (R05069, EC 1.1.1.86). Catalysed by ketol-acid reductoisomerase: ilvC.
8) (R)-3-Hydroxy-3-methyl-2-oxopentanoate => (R)-2,3-Dihydroxy-3-methylpentanoate. (R)-2,3-Dihydroxy-3-methylpentanoate + NADP+ <=> (R)-3-Hydroxy-3-methyl-2-oxopentanoate + NADPH + H+ (R05068, EC 1.1.1.86). Catalysed by ketol-acid reductoisomerase: ilvC.
9) (R)-2,3-Dihydroxy-3-methylpentanoate => (S)-3-Methyl-2-oxopentanoic acid. (R)-2,3-Dihydroxy-3-methylpentanoate <=> (S)-3-Methyl-2-oxopentanoic acid + H2O (R05070, EC 4.2.1.9). Catalysed by dihydroxy-acid dehydratase: ilvD.
10) (S)-3-Methyl-2-oxopentanoic acid <=> L-Isoleucine. L-Isoleucine + 2-Oxoglutarate <=> (S)-3-Methyl-2-oxopentanoic acid + L-Glutamate (R02199, EC 2.6.1.42). Catalysed by branched-chain amino acid aminotransferase: EK0264_12950, EK0264_17470.

## Citrate cycle, first carbon oxidation, oxaloacetate => 2-oxoglutarate (module M00010, complete in this genome)
1) Oxaloacetate + Acetyl-CoA => Citrate. Citrate + CoA <=> Acetyl-CoA + H2O + Oxaloacetate (R00351, EC 2.3.3.1). Catalysed by citrate synthase: EK0264_14985, EK0264_16040, EK0264_16045.
2) Citrate => Isocitrate. Citrate <=> cis-Aconitate + H2O (R01325, EC 4.2.1.3). Catalysed by aconitate hydratase: acnA (EK0264_18710). Then: Isocitrate <=> cis-Aconitate + H2O (R01900, EC 4.2.1.3). Catalysed by aconitate hydratase: acnA. Alternatively: Citrate <=> Isocitrate (R01324, EC 4.2.1.3). Catalysed by aconitate hydratase: acnA.
3) Isocitrate => 2-Oxoglutarate. Isocitrate + NADP+ <=> Oxalosuccinate + NADPH + H+ (R01899, EC 1.1.1.42). Catalysed by isocitrate dehydrogenase: EK0264_14965. Then: Oxalosuccinate <=> 2-Oxoglutarate + CO2 (R00268, EC 1.1.1.42). Catalysed by isocitrate dehydrogenase: EK0264_14965. Alternatively: Isocitrate + NADP+ <=> 2-Oxoglutarate + CO2 + NADPH + H+ (R00267, EC 1.1.1.42). Catalysed by isocitrate dehydrogenase: EK0264_14965.

## Ornithine biosynthesis, glutamate => ornithine (module M00028, complete in this genome)
1) L-Glutamate => N-Acetyl-L-glutamate. Acetyl-CoA + L-Glutamate <=> CoA + N-Acetyl-L-glutamate (R00259, EC 2.3.1.1). Catalysed by amino-acid N-acetyltransferase: EK0264_12265; glutamate N-acetyltransferase / amino-acid N-acetyltransferase: argJ (EK0264_00680).
2) N-Acetyl-L-glutamate => N-Acetyl-L-glutamate 5-phosphate. ATP + N-Acetyl-L-glutamate <=> ADP + N-Acetyl-L-glutamate 5-phosphate (R02649, EC 2.7.2.8). Catalysed by acetylglutamate kinase: argB (EK0264_00675).
3) N-Acetyl-L-glutamate 5-phosphate => N-Acetyl-L-glutamate 5-semialdehyde. N-Acetyl-L-glutamate 5-semialdehyde + Orthophosphate + NADP+ <=> N-Acetyl-L-glutamate 5-phosphate + NADPH + H+ (R03443, EC 1.2.1.38). Catalysed by N-acetyl-gamma-glutamyl-phosphate reductase: EK0264_00685.
4) N-Acetyl-L-glutamate 5-semialdehyde => N-Acetylornithine. N-Acetylornithine + 2-Oxoglutarate <=> N-Acetyl-L-glutamate 5-semialdehyde + L-Glutamate (R02283, EC 2.6.1.11). Catalysed by acetylornithine/N-succinyldiaminopimelate aminotransferase: EK0264_00670.
5) N-Acetylornithine => L-Ornithine. N-Acetylornithine + H2O <=> Acetate + L-Ornithine (R00669, EC 3.5.1.16). Catalysed by acetylornithine deacetylase: EK0264_04505. Alternatively: N-Acetylornithine + L-Glutamate <=> L-Ornithine + N-Acetyl-L-glutamate (R02282, EC 2.3.1.35). Catalysed by glutamate N-acetyltransferase / amino-acid N-acetyltransferase: argJ.

## Leucine biosynthesis, 2-oxoisovalerate => 2-oxoisocaproate (module M00432, complete in this genome)
1) 3-Methyl-2-oxobutanoic acid + Acetyl-CoA => alpha-Isopropylmalate. alpha-Isopropylmalate + CoA <=> Acetyl-CoA + 3-Methyl-2-oxobutanoic acid + H2O (R01213, EC 2.3.3.13). Catalysed by 2-isopropylmalate synthase: leuA (EK0264_11330), EK0264_16860.
2) alpha-Isopropylmalate => (2R,3S)-3-Isopropylmalate. alpha-Isopropylmalate <=> 2-Isopropylmaleate + H2O (R03968, EC 4.2.1.33). Catalysed by 3-isopropylmalate/(R)-2-methylmalate dehydratase large subunit: leuC (EK0264_16920); 3-isopropylmalate/(R)-2-methylmalate dehydratase small subunit: leuD (EK0264_16925). Then: (2R,3S)-3-Isopropylmalate <=> 2-Isopropylmaleate + H2O (R04001, EC 4.2.1.33). Catalysed by 3-isopropylmalate/(R)-2-methylmalate dehydratase large subunit: leuC; 3-isopropylmalate/(R)-2-methylmalate dehydratase small subunit: leuD.
3) (2R,3S)-3-Isopropylmalate => 4-Methyl-2-oxopentanoate. (2R,3S)-3-Isopropylmalate + NAD+ <=> (2S)-2-Isopropyl-3-oxosuccinate + NADH + H+ (R04426, EC 1.1.1.85). Catalysed by 3-isopropylmalate dehydrogenase: EK0264_16855. Then: 4-Methyl-2-oxopentanoate + CO2 <=> (2S)-2-Isopropyl-3-oxosuccinate (R01652). Non-enzymatic.

## Isoleucine biosynthesis, pyruvate => 2-oxobutanoate (module M00535, partly present)
1) Pyruvate => (R)-2-Methylmalate. Reaction R07399. No gene is listed for this step.
2) (R)-2-Methylmalate => 2-Methylmaleate. (R)-2-Methylmalate <=> 2-Methylmaleate + H2O (R03896, EC 4.2.1.35). Catalysed by 3-isopropylmalate/(R)-2-methylmalate dehydratase large subunit: leuC; 3-isopropylmalate/(R)-2-methylmalate dehydratase small subunit: leuD.
3) 2-Methylmaleate => D-erythro-3-Methylmalate. 2-Methylmaleate + H2O <=> D-erythro-3-Methylmalate (R03898, EC 4.2.1.35). Catalysed by 3-isopropylmalate/(R)-2-methylmalate dehydratase large subunit: leuC; 3-isopropylmalate/(R)-2-methylmalate dehydratase small subunit: leuD.
4) D-erythro-3-Methylmalate => 2-Oxobutanoate. 2-Oxobutanoate + CO2 + NADH + H+ <=> D-erythro-3-Methylmalate + NAD+ (R00994, EC 1.1.1.85). Catalysed by 3-isopropylmalate dehydrogenase: EK0264_16855.

## Further reactions
- L-Aspartate => 4-Phospho-L-aspartate. ATP + L-Aspartate <=> ADP + 4-Phospho-L-aspartate (R00480, EC 2.7.2.4). Catalysed by aspartate kinase: EK0264_11365.
- 4-Phospho-L-aspartate => L-Aspartate 4-semialdehyde. L-Aspartate 4-semialdehyde + Orthophosphate + NADP+ <=> 4-Phospho-L-aspartate + NADPH + H+ (R02291, EC 1.2.1.11). Catalysed by aspartate-semialdehyde dehydrogenase: EK0264_11370.
- Links 2-Oxoglutarate + L-Phenylalanine and L-Glutamate + Phenylpyruvate. L-Phenylalanine + 2-Oxoglutarate <=> Phenylpyruvate + L-Glutamate (R00694, EC 2.6.1.1). Catalysed by aspartate aminotransferase: EK0264_10180.
- Links 2-Oxoglutarate + L-Tyrosine and L-Glutamate + 3-(4-Hydroxyphenyl)pyruvate. L-Tyrosine + 2-Oxoglutarate <=> 3-(4-Hydroxyphenyl)pyruvate + L-Glutamate (R00734, EC 2.6.1.1). Catalysed by aspartate aminotransferase: EK0264_10180.
- 2-Oxoglutarate => Succinyl-CoA. 2 Reduced ferredoxin + Succinyl-CoA + CO2 + 2 H+ <=> 2 Oxidized ferredoxin + 2-Oxoglutarate + CoA (R01197, EC 1.2.7.11, 1.2.7.3). Catalysed by 2-oxoglutarate/2-oxoacid ferredoxin oxidoreductase subunit alpha: EK0264_05205; 2-oxoglutarate/2-oxoacid ferredoxin oxidoreductase subunit beta: EK0264_05210.
- 2-Oxoglutarate => Succinyl-CoA. 2-Oxoglutarate + CoA + NAD+ <=> Succinyl-CoA + CO2 + NADH + H+ (R08549, EC 1.2.1.105). Catalysed by dihydrolipoyl dehydrogenase: lpdA (EK0264_02340); multifunctional 2-oxoglutarate metabolism enzyme: EK0264_16200.
- 2-Oxoadipate => Glutaryl-CoA. 2-Oxoadipate + CoA + NAD+ <=> Glutaryl-CoA + CO2 + NADH + H+ (R01933, EC 1.2.1.-). Catalysed by dihydrolipoyl dehydrogenase: lpdA.
- Pyruvate => Acetyl-CoA. Pyruvate + CoA + NAD+ <=> Acetyl-CoA + CO2 + NADH + H+ (R00209, EC 1.2.1.104). Catalysed by pyruvate dehydrogenase E1 component: aceE (EK0264_02540), EK0264_09550, EK0264_17365; dihydrolipoyl dehydrogenase: lpdA; pyruvate dehydrogenase E2 component (dihydrolipoyllysine-residue acetyltransferase): sucB (EK0264_02235).
- Pyruvate => Acetyl-CoA. 2 Reduced ferredoxin + Acetyl-CoA + CO2 + 2 H+ <=> 2 Oxidized ferredoxin + Pyruvate + CoA (R01196, EC 1.2.7.11). Catalysed by 2-oxoglutarate/2-oxoacid ferredoxin oxidoreductase subunit alpha: EK0264_05205; 2-oxoglutarate/2-oxoacid ferredoxin oxidoreductase subunit beta: EK0264_05210.
- 3-Methyl-2-oxobutanoic acid => 2-Methylpropanoyl-CoA. 3-Methyl-2-oxobutanoic acid + CoA + NAD+ <=> 2-Methylpropanoyl-CoA + CO2 + NADH + H+ (R01210, EC 1.2.1.25). Catalysed by 2-oxoisovalerate dehydrogenase E1 component subunit alpha: pdhA (EK0264_04265); 2-oxoisovalerate dehydrogenase E1 component subunit beta: EK0264_04260; dihydrolipoyl dehydrogenase: lpdA; 2-oxoisovalerate dehydrogenase E2 component (dihydrolipoyl transacylase): EK0264_04255.
- 2-Oxobutanoate <=> (S)-2-Aminobutanoate. (S)-2-Aminobutanoate + 2-Oxoglutarate <=> 2-Oxobutanoate + L-Glutamate (R10991, EC 2.6.1.42). Catalysed by branched-chain amino acid aminotransferase: EK0264_12950, EK0264_17470.
- (S)-3-Methyl-2-oxopentanoic acid => (S)-2-Methylbutanoyl-CoA. (S)-3-Methyl-2-oxopentanoic acid + CoA + NAD+ <=> (S)-2-Methylbutanoyl-CoA + CO2 + NADH + H+ (R03171, EC 1.2.1.25). Catalysed by 2-oxoisovalerate dehydrogenase E1 component subunit alpha: pdhA; 2-oxoisovalerate dehydrogenase E1 component subunit beta: EK0264_04260; dihydrolipoyl dehydrogenase: lpdA; 2-oxoisovalerate dehydrogenase E2 component (dihydrolipoyl transacylase): EK0264_04255.
- Oxaloacetate <=> L-Aspartate. L-Aspartate + 2-Oxoglutarate <=> Oxaloacetate + L-Glutamate (R00355, EC 2.6.1.1). Catalysed by aspartate aminotransferase: EK0264_10180.
- alpha-Isopropylmalate => (2R,3S)-3-Isopropylmalate. (2R,3S)-3-Isopropylmalate <=> alpha-Isopropylmalate (R10170, EC 4.2.1.33). Catalysed by 3-isopropylmalate/(R)-2-methylmalate dehydratase large subunit: leuC; 3-isopropylmalate/(R)-2-methylmalate dehydratase small subunit: leuD.
- (2R,3S)-3-Isopropylmalate => 4-Methyl-2-oxopentanoate. (2R,3S)-3-Isopropylmalate + NAD+ <=> 4-Methyl-2-oxopentanoate + CO2 + NADH + H+ (R10052, EC 1.1.1.85). Catalysed by 3-isopropylmalate dehydrogenase: EK0264_16855.
- 4-Methyl-2-oxopentanoate <=> L-Leucine. L-Leucine + 2-Oxoglutarate <=> 4-Methyl-2-oxopentanoate + L-Glutamate (R01090, EC 2.6.1.42). Catalysed by branched-chain amino acid aminotransferase: EK0264_12950, EK0264_17470.
- 4-Methyl-2-oxopentanoate => 3-Methylbutanoyl-CoA. 4-Methyl-2-oxopentanoate + CoA + NAD+ <=> 3-Methylbutanoyl-CoA + CO2 + NADH + H+ (R01651, EC 1.2.1.25). Catalysed by 2-oxoisovalerate dehydrogenase E1 component subunit alpha: pdhA; 2-oxoisovalerate dehydrogenase E1 component subunit beta: EK0264_04260; dihydrolipoyl dehydrogenase: lpdA; 2-oxoisovalerate dehydrogenase E2 component (dihydrolipoyl transacylase): EK0264_04255.
- L-Alanine <=> Pyruvate. L-Alanine + Glyoxylate <=> Pyruvate + Glycine (R00369, EC 2.6.1.44). Catalysed by alanine-glyoxylate transaminase / serine-glyoxylate transaminase / serine-pyruvate transaminase: EK0264_01210.
- 2-(2'-Methylthio)ethylmalic acid <=> 3-(2'-Methylthio)ethylmalic acid (R08620, EC 4.2.1.170). Catalysed by 3-isopropylmalate/(R)-2-methylmalate dehydratase large subunit: leuC.
- Links 2-Oxo-5-methylthiopentanoic acid and Homomethionine. 2-Oxo-5-methylthiopentanoic acid + L-Amino acid <=> Homomethionine + 2-Oxo acid (R08622, EC 2.6.1.-). Catalysed by branched-chain amino acid aminotransferase: EK0264_12950, EK0264_17470.
- 2-(3'-Methylthio)propylmalic acid <=> 3-(3'-Methylthio)propylmalic acid (R08624, EC 4.2.1.170). Catalysed by 3-isopropylmalate/(R)-2-methylmalate dehydratase large subunit: leuC.
- Links 2-Oxo-6-methylthiohexanoic acid and Dihomomethionine. 2-Oxo-6-methylthiohexanoic acid + L-Amino acid <=> Dihomomethionine + 2-Oxo acid (R08626, EC 2.6.1.-). Catalysed by branched-chain amino acid aminotransferase: EK0264_12950, EK0264_17470.
- 2-(4'-Methylthio)butylmalic acid <=> 3-(4'-Methylthio)butylmalic acid (R08628, EC 4.2.1.170). Catalysed by 3-isopropylmalate/(R)-2-methylmalate dehydratase large subunit: leuC.
- 2-(5'-Methylthio)pentylmalic acid <=> 3-(5'-Methylthio)pentylmalic acid (R08634, EC 4.2.1.170). Catalysed by 3-isopropylmalate/(R)-2-methylmalate dehydratase large subunit: leuC.
- 2-(6'-Methylthio)hexylmalic acid <=> 3-(6'-Methylthio)hexylmalic acid (R08641, EC 4.2.1.170). Catalysed by 3-isopropylmalate/(R)-2-methylmalate dehydratase large subunit: leuC.
- 2-(7'-Methylthio)heptylmalic acid <=> 3-(7'-Methylthio)heptylmalic acid (R08645, EC 4.2.1.170). Catalysed by 3-isopropylmalate/(R)-2-methylmalate dehydratase large subunit: leuC.

## Modules complete in this genome
- Valine/isoleucine biosynthesis, pyruvate => valine / 2-oxobutanoate => isoleucine (M00019)
- Ornithine biosynthesis, glutamate => ornithine (M00028)
- Citrate cycle, first carbon oxidation, oxaloacetate => 2-oxoglutarate (M00010)
- Citrate cycle, second carbon oxidation, 2-oxoglutarate => oxaloacetate (M00011)
- Leucine biosynthesis, 2-oxoisovalerate => 2-oxoisocaproate (M00432)
- Pyruvate oxidation, pyruvate => acetyl-CoA (M00307)
